1203465.3 (emmamglass/ProbioticsAndWomensHealth): Nicotinate and nicotinamide metabolism
Organism: Bacteroides timonensis AP1
17 reactions and 20 genes.
The model file names no subsystems; reactions are grouped by the subsystem or pathway that their identifiers have in BiGG, VMH, KEGG or MetaCyc, so a group may be only a fragment of its pathway.
Gene identifiers with a prefix, such as bcel:BcellWH2_02851, appear to be sequence matches in KEGG and can belong to other species.

reaction | equation | compartment | EC | gene rule | PMID
L-Aspartate Oxidase | O2 + L-Aspartate → Iminoaspartate + H2O2 | cytosol | 1.4.3.16 | bcel:BcellWH2_02851 | -
L-aspartate:NADP+ oxidoreductase (deaminating) | NADP + L-Aspartate ⇌ NADPH + H+ + Iminoaspartate | cytosol | 1.4.1.21 | bcel:BcellWH2_00602 | -
L-aspartate:NAD+ oxidoreductase (deaminating) | NAD + L-Aspartate ⇌ NADH + H+ + Iminoaspartate | cytosol | 1.4.1.21 | bcel:BcellWH2_00602 | -
Quinolinate Synthase | Glycerone-phosphate + Iminoaspartate → Quinolinate + 2 H2O + Phosphate + H+ | cytosol | 2.5.1.72 | saga:M5M_19155 or bcel:BcellWH2_02801 | -
Nicotinate Mononucleotide Pyrophosphorylase (Carboxylating) | H+ + PRPP + Quinolinate → CO2 + PPi + Nicotinate ribonucleotide | cytosol | 2.4.2.19 | - | -
Nicotinate D-ribonucleotide phosphohydrolase | Nicotinate ribonucleotide + H2O → Nicotinate D-ribonucleoside + Phosphate | cytosol | 3.1.3.5 | bcel:BcellWH2_03932 or dun:FDZ78_08885 or cio:CEQ15_14820 or mfol:DXT68_04465 or bcel:BcellWH2_03712 or bcel:BcellWH2_02041 | -
Nicotinate D-ribonucleoside:orthophosphate ribosyltransferase | Nicotinate D-ribonucleoside + Phosphate ⇌ H+ + Niacin + Ribose 1-phosphate | cytosol | 2.4.2.1 | bcel:BcellWH2_01482 | -
N-Ribosylnicotinamide:orthophosphate ribosyltransferase | Phosphate + N-Ribosylnicotinamide ⇌ Nicotinamide + H+ + Ribose 1-phosphate | cytosol | 2.4.2.1 | bcel:BcellWH2_01482 | -
Nicotinamide-D-ribonucleotide amidohydrolase | H2O + Nicotinamide ribonucleotide ⇌ NH3 + Nicotinate ribonucleotide | cytosol | 3.5.1.42 | bcel:BcellWH2_05334 | -
Deamino-NAD+ nucleotidohydrolase | Deamido-NAD + H2O ⇌ AMP + 2 H+ + Nicotinate ribonucleotide | cytosol | 3.6.1.22, 3.6.1.9 | pmuc:ING2E5A_2393 or bcel:BcellWH2_05138 | -
Atp:Nicotinamide-Nucleotide Adenylyltransferase, Nucleus | ATP + Nicotinate ribonucleotide → PPi + Deamido-NAD | cytosol | 2.7.7.1, 2.7.7.18 | bba:Bd3846 or bcel:BcellWH2_01390 | -
Nad(+) Synthase (Glutamine-Hydrolysing) | H2O + ATP + L-Glutamine + Deamido-NAD → NAD + PPi + AMP + L-Glutamate + 2 H+ | cytosol | 6.3.5.1 | bcel:BcellWH2_00948 | -
NAD diphosphatase | H2O + NAD → AMP + 2 H+ + Nicotinamide ribonucleotide | cytosol | 3.6.1.22, 3.6.1.9 | pmuc:ING2E5A_2393 or bcel:BcellWH2_05138 | -
Nicotinamide ribonucleotide phosphohydrolase | H2O + Nicotinamide ribonucleotide ⇌ Phosphate + N-Ribosylnicotinamide | cytosol | 3.1.3.5 | bcel:BcellWH2_03932 or dun:FDZ78_08885 or cio:CEQ15_14820 or mfol:DXT68_04465 or bcel:BcellWH2_03712 or bcel:BcellWH2_02041 | -
Atp:Nicotinamide-Nucleotide Adenylyltransferase, Nucleus | ATP + Nicotinamide ribonucleotide ⇌ NAD + PPi | cytosol | 2.7.7.1, 2.7.7.18 | bba:Bd3846 or bcel:BcellWH2_01390 | -
Nad(P)(+) Transhydrogenase (B-Specific) | NAD + NADPH ⇌ NADH + NADP | cytosol | 1.6.1.1, 1.6.1.2, 1.6.1.3 | mhad:B586_14590 or mmed:Mame_03100 | -
Rxnbwi-19.X | ATP + NAD ⇌ NADP + ADP + H+ | cytosol | 2.7.1.23 | bcel:BcellWH2_01771 | -